Pentose phosphate pathway in an organism or community that the file does not name
Subsystem of Finegoldia_0 (cgj-tang/MAMBO_MCMC_run), a genome-scale metabolic model of an organism or community that the file does not name. It holds 8 reactions and 7 genes.
The model file names no subsystems; reactions are grouped by the subsystem or pathway that their identifiers have in BiGG, VMH, KEGG or MetaCyc, so a group may be only a fragment of its pathway.

1. ATP:D-ribose 5-phosphotransferase (rxn00772_c0), EC 2.7.1.15
   ATP + D-Ribose <=> ADP + ribose-5-phosphate  (cytosol_0)
   Genes: kb|g.1997.peg.1222

2. Sedoheptulose-7-phosphate:D-glyceraldehyde-3-phosphate (rxn01200_c0), EC 2.2.1.1
   Glyceraldehyde3-phosphate + Sedoheptulose7-phosphate <=> ribose-5-phosphate + D-Xylulose5-phosphate  (cytosol_0)
   Genes: kb|g.1997.peg.1291

3. ATP:D-ribose-5-phosphate pyrophosphotransferase (rxn00770_c0), EC 2.7.6.1
   ATP + ribose-5-phosphate <=> AMP + PRPP  (cytosol_0)
   Genes: kb|g.1997.peg.88

4. D-Ribose-5-phosphate ketol-isomerase (rxn00777_c0), EC 5.3.1.6
   ribose-5-phosphate <=> D-Ribulose5-phosphate  (cytosol_0)
   Genes: kb|g.1997.peg.1196

5. D-Ribulose-5-phosphate 3-epimerase (rxn01116_c0), EC 5.1.3.1
   D-Ribulose5-phosphate <=> D-Xylulose5-phosphate  (cytosol_0)
   Genes: kb|g.1997.peg.1577

6. Deoxyribokinase (rxn01987_c0), EC 2.7.1.15
   ADP + deoxyribose-5-phosphate <=> ATP + Thyminose  (cytosol_0)
   Genes: kb|g.1997.peg.1222

7. 2-Deoxy-D-ribose-5-phosphate acetaldehyde-lyase (rxn00784_c0), EC 4.1.2.4
   deoxyribose-5-phosphate <=> Acetaldehyde + Glyceraldehyde3-phosphate  (cytosol_0)
   Genes: kb|g.1997.peg.1578

8. Sedoheptulose-7-phosphate:D-glyceraldehyde-3-phosphate (rxn01333_c0), EC 2.2.1.2
   Glyceraldehyde3-phosphate + Sedoheptulose7-phosphate <=> D-fructose-6-phosphate + D-Erythrose4-phosphate  (cytosol_0)
   Genes: kb|g.1997.peg.1179

Genes: kb|g.1997.peg.1291, kb|g.1997.peg.1179, kb|g.1997.peg.1577, kb|g.1997.peg.1222, kb|g.1997.peg.88, kb|g.1997.peg.1196, kb|g.1997.peg.1578